One subsystem of The Consensus Genome-Scale Metabolic Model of Yeast (hongzhonglu/digital_cell_course), a genome-scale metabolic model of Saccharomyces cerevisiae S288C: 50 reactions and 10 genes.

1. choline phosphate cytididyltransferase, EC 2.7.7.15
   choline phosphate + CTP + H+ → CDP-choline + diphosphate  (cytoplasm)
   Genes: PCT1 [YGR202C]
   KEGG R01890; MetaNetX MNXR96686

2. glycerol-3-phosphate dehydrogenase (NAD), EC 1.1.1.8
   dihydroxyacetone phosphate + H+ + NADH → glycerol 3-phosphate + NAD  (cytoplasm)
   Genes: GPD1 [YDL022W] or GPD2 [YOL059W]
   Evidence: PMID 8196651
   KEGG R00842; MetaNetX MNXR99876

3. glycerol-3-phosphate dehydrogenase (NAD), EC 1.1.1.8
   dihydroxyacetone phosphate + H+ + NADH → glycerol 3-phosphate + NAD  (mitochondrion)
   Genes: GPD2 [YOL059W]
   KEGG R00842; MetaNetX MNXR99876

4. phosphoethanolamine cytidyltransferase, EC 2.7.7.14
   CTP + H+ + O-phosphoethanolamine → CDP-ethanolamine + diphosphate  (cytoplasm)
   Genes: ECT1 [YGR007W]
   KEGG R02038; MetaNetX MNXR102498

5. CDP-diacylglycerol synthase (1-16:0, 2-16:1), ER membrane, EC 2.7.7.41
   H+ + phosphatidate (1-16:0, 2-16:1) + CTP ⇌ diphosphate + CDP-diacylglycerol (1-16:0, 2-16:1)  (endoplasmic reticulum membrane)
   Genes: CDS1 [YBR029C]
   Evidence: PMID 22345606

6. PS synthase (1-16:0, 2-16:1), ER membrane, EC 2.7.8.8
   CDP-diacylglycerol (1-16:0, 2-16:1) + L-serine → 2 H+ + CMP + phosphatidyl-L-serine (1-16:0, 2-16:1)  (endoplasmic reticulum membrane)
   Genes: CHO1 [YER026C]
   Evidence: PMID 22345606
   Note: model.S(1281,1138) curated (PR #222)

7. CDP-diacylglycerol synthase (1-16:1, 2-16:1), ER membrane, EC 2.7.7.41
   H+ + phosphatidate (1-16:1, 2-16:1) + CTP ⇌ diphosphate + CDP-diacylglycerol (1-16:1, 2-16:1)  (endoplasmic reticulum membrane)
   Genes: CDS1 [YBR029C]
   Evidence: PMID 22345606

8. PS synthase (1-16:1, 2-16:1), ER membrane, EC 2.7.8.8
   CDP-diacylglycerol (1-16:1, 2-16:1) + L-serine → 2 H+ + CMP + phosphatidyl-L-serine (1-16:1, 2-16:1)  (endoplasmic reticulum membrane)
   Genes: CHO1 [YER026C]
   Evidence: PMID 22345606
   Note: model.S(1281,1139) curated (PR #222)

9. CDP-diacylglycerol synthase (1-18:0, 2-16:1), ER membrane, EC 2.7.7.41
   H+ + phosphatidate (1-18:0, 2-16:1) + CTP ⇌ diphosphate + CDP-diacylglycerol (1-18:0, 2-16:1)  (endoplasmic reticulum membrane)
   Genes: CDS1 [YBR029C]
   Evidence: PMID 22345606

10. PS synthase (1-18:0, 2-16:1), ER membrane, EC 2.7.8.8
   CDP-diacylglycerol (1-18:0, 2-16:1) + L-serine → 2 H+ + CMP + phosphatidyl-L-serine (1-18:0, 2-16:1)  (endoplasmic reticulum membrane)
   Genes: CHO1 [YER026C]
   Evidence: PMID 22345606
   Note: model.S(1281,1140) curated (PR #222)

11. CDP-diacylglycerol synthase (1-16:0, 2-18:1), ER membrane, EC 2.7.7.41
   H+ + phosphatidate (1-16:0, 2-18:1) + CTP ⇌ diphosphate + CDP-diacylglycerol (1-16:0, 2-18:1)  (endoplasmic reticulum membrane)
   Genes: CDS1 [YBR029C]
   Evidence: PMID 22345606

12. PS synthase (1-16:0, 2-18:1), ER membrane, EC 2.7.8.8
   CDP-diacylglycerol (1-16:0, 2-18:1) + L-serine → 2 H+ + CMP + phosphatidyl-L-serine (1-16:0, 2-18:1)  (endoplasmic reticulum membrane)
   Genes: CHO1 [YER026C]
   Evidence: PMID 22345606
   Note: model.S(1281,1142) curated (PR #222)

13. CDP-diacylglycerol synthase (1-16:1, 2-18:1), ER membrane, EC 2.7.7.41
   H+ + phosphatidate (1-16:1, 2-18:1) + CTP ⇌ diphosphate + CDP-diacylglycerol (1-16:1, 2-18:1)  (endoplasmic reticulum membrane)
   Genes: CDS1 [YBR029C]
   Evidence: PMID 22345606

14. PS synthase (1-16:1, 2-18:1), ER membrane, EC 2.7.8.8
   CDP-diacylglycerol (1-16:1, 2-18:1) + L-serine → 2 H+ + CMP + phosphatidyl-L-serine (1-16:1, 2-18:1)  (endoplasmic reticulum membrane)
   Genes: CHO1 [YER026C]
   Evidence: PMID 22345606
   Note: model.S(1281,1143) curated (PR #222)

15. CDP-diacylglycerol synthase (1-18:0, 2-18:1), ER membrane, EC 2.7.7.41
   H+ + phosphatidate (1-18:0, 2-18:1) + CTP ⇌ diphosphate + CDP-diacylglycerol (1-18:0, 2-18:1)  (endoplasmic reticulum membrane)
   Genes: CDS1 [YBR029C]
   Evidence: PMID 22345606

16. PS synthase (1-18:0, 2-18:1), ER membrane, EC 2.7.8.8
   CDP-diacylglycerol (1-18:0, 2-18:1) + L-serine → 2 H+ + CMP + phosphatidyl-L-serine (1-18:0, 2-18:1)  (endoplasmic reticulum membrane)
   Genes: CHO1 [YER026C]
   Evidence: PMID 22345606
   Note: model.S(1281,1144) curated (PR #222)

17. lysoPI acyltransferase (1-18:0, 2-16:1), ER membrane, EC 2.3.-.-
   stearoyl-CoA + sn-2-acyl-1-lysophosphatidylinositol (16:1) ⇌ CoA + 1-phosphatidyl-1D-myo-inositol (1-18:0, 2-16:1)  (endoplasmic reticulum membrane)
   Genes: CST26 [YBR042C]
   Evidence: PMID 22345606

18. lysoPI acyltransferase (1-18:0, 2-18:1), ER membrane, EC 2.3.-.-
   stearoyl-CoA + sn-2-acyl-1-lysophosphatidylinositol (18:1) ⇌ CoA + 1-phosphatidyl-1D-myo-inositol (1-18:0, 2-18:1)  (endoplasmic reticulum membrane)
   Genes: CST26 [YBR042C]
   Evidence: PMID 22345606

19. PS decarboxylase (1-16:0, 2-16:1), mitochondrial membrane, EC 4.1.1.65
   phosphatidyl-L-serine (1-16:0, 2-16:1) → CO2 + phosphatidylethanolamine (1-16:0, 2-16:1)  (mitochondrial membrane)
   Genes: PSD1 [YNL169C]
   Evidence: PMID 22345606
   Note: model.S(1588,1156) curated (PR #222)

20. PS decarboxylase (1-16:1, 2-16:1), mitochondrial membrane, EC 4.1.1.65
   phosphatidyl-L-serine (1-16:1, 2-16:1) → CO2 + phosphatidylethanolamine (1-16:1, 2-16:1)  (mitochondrial membrane)
   Genes: PSD1 [YNL169C]
   Evidence: PMID 22345606
   Note: model.S(1588,1157) curated (PR #222)

21. PS decarboxylase (1-18:0, 2-16:1), mitochondrial membrane, EC 4.1.1.65
   phosphatidyl-L-serine (1-18:0, 2-16:1) → CO2 + phosphatidylethanolamine (1-18:0, 2-16:1)  (mitochondrial membrane)
   Genes: PSD1 [YNL169C]
   Evidence: PMID 22345606
   Note: model.S(1588,1158) curated (PR #222)

22. PS decarboxylase (1-18:1, 2-16:1), mitochondrial membrane, EC 4.1.1.65
   phosphatidyl-L-serine (1-18:1, 2-16:1) → CO2 + phosphatidylethanolamine (1-18:1, 2-16:1)  (mitochondrial membrane)
   Genes: PSD1 [YNL169C]
   Evidence: PMID 22345606
   Note: model.S(1588,1159) curated (PR #222)

23. PS decarboxylase (1-16:0, 2-18:1), mitochondrial membrane, EC 4.1.1.65
   phosphatidyl-L-serine (1-16:0, 2-18:1) → CO2 + phosphatidylethanolamine (1-16:0, 2-18:1)  (mitochondrial membrane)
   Genes: PSD1 [YNL169C]
   Evidence: PMID 22345606
   Note: model.S(1588,1160) curated (PR #222)

24. PS decarboxylase (1-16:1, 2-18:1), mitochondrial membrane, EC 4.1.1.65
   phosphatidyl-L-serine (1-16:1, 2-18:1) → CO2 + phosphatidylethanolamine (1-16:1, 2-18:1)  (mitochondrial membrane)
   Genes: PSD1 [YNL169C]
   Evidence: PMID 22345606
   Note: model.S(1588,1161) curated (PR #222)

25. PS decarboxylase (1-18:0, 2-18:1), mitochondrial membrane, EC 4.1.1.65
   phosphatidyl-L-serine (1-18:0, 2-18:1) → CO2 + phosphatidylethanolamine (1-18:0, 2-18:1)  (mitochondrial membrane)
   Genes: PSD1 [YNL169C]
   Evidence: PMID 22345606
   Note: model.S(1588,1162) curated (PR #222)

26. PS decarboxylase (1-18:1, 2-18:1), mitochondrial membrane, EC 4.1.1.65
   phosphatidyl-L-serine (1-18:1, 2-18:1) → CO2 + phosphatidylethanolamine (1-18:1, 2-18:1)  (mitochondrial membrane)
   Genes: PSD1 [YNL169C]
   Evidence: PMID 22345606
   Note: model.S(1588,1163) curated (PR #222)

27. PE methyltransferase (1-16:0, 2-16:1), ER membrane, EC 2.1.1.17, 2.1.1.71
   phosphatidylethanolamine (1-16:0, 2-16:1) + S-adenosyl-L-methionine → H+ + S-adenosyl-L-homocysteine + phosphatidyl-N-methylethanolamine (1-16:0, 2-16:1)  (endoplasmic reticulum membrane)
   Genes: CHO2 [YGR157W] or OPI3 [YJR073C]
   Evidence: PMID 22345606

28. phosphatidyl-N-methylethanolamine methyltransferase (1-16:0, 2-16:1), ER membrane, EC 2.1.1.17, 2.1.1.71
   S-adenosyl-L-methionine + phosphatidyl-N-methylethanolamine (1-16:0, 2-16:1) → H+ + S-adenosyl-L-homocysteine + phosphatidyl-N,N-dimethylethanolamine (1-16:0, 2-16:1)  (endoplasmic reticulum membrane)
   Genes: OPI3 [YJR073C]
   Evidence: PMID 22345606

29. phosphatidyl-N,N-dimethylethanolamine methyltransferase (1-16:0, 2-16:1), ER membrane, EC 2.1.1.17, 2.1.1.71
   S-adenosyl-L-methionine + phosphatidyl-N,N-dimethylethanolamine (1-16:0, 2-16:1) → H+ + S-adenosyl-L-homocysteine + phosphatidylcholine (1-16:0, 2-16:1)  (endoplasmic reticulum membrane)
   Genes: OPI3 [YJR073C]
   Evidence: PMID 22345606

30. PE methyltransferase (1-16:1, 2-16:1), ER membrane, EC 2.1.1.17, 2.1.1.71
   S-adenosyl-L-methionine + phosphatidylethanolamine (1-16:1, 2-16:1) → H+ + S-adenosyl-L-homocysteine + phosphatidyl-N-methylethanolamine (1-16:1, 2-16:1)  (endoplasmic reticulum membrane)
   Genes: CHO2 [YGR157W] or OPI3 [YJR073C]
   Evidence: PMID 22345606

31. PE methyltransferase (1-18:0, 2-16:1), ER membrane, EC 2.1.1.17, 2.1.1.71
   S-adenosyl-L-methionine + phosphatidylethanolamine (1-18:0, 2-16:1) → H+ + S-adenosyl-L-homocysteine + phosphatidyl-N-methylethanolamine (1-18:0, 2-16:1)  (endoplasmic reticulum membrane)
   Genes: CHO2 [YGR157W] or OPI3 [YJR073C]
   Evidence: PMID 22345606

32. PE methyltransferase (1-18:1, 2-16:1), ER membrane, EC 2.1.1.17, 2.1.1.71
   S-adenosyl-L-methionine + phosphatidylethanolamine (1-18:1, 2-16:1) → H+ + S-adenosyl-L-homocysteine + phosphatidyl-N-methylethanolamine (1-18:1, 2-16:1)  (endoplasmic reticulum membrane)
   Genes: CHO2 [YGR157W] or OPI3 [YJR073C]
   Evidence: PMID 22345606

33. PE methyltransferase (1-16:0, 2-18:1), ER membrane, EC 2.1.1.17, 2.1.1.71
   S-adenosyl-L-methionine + phosphatidylethanolamine (1-16:0, 2-18:1) → H+ + S-adenosyl-L-homocysteine + phosphatidyl-N-methylethanolamine (1-16:0, 2-18:1)  (endoplasmic reticulum membrane)
   Genes: CHO2 [YGR157W] or OPI3 [YJR073C]
   Evidence: PMID 22345606

34. phosphatidyl-N-methylethanolamine methyltransferase (1-16:0, 2-18:1), ER membrane, EC 2.1.1.17, 2.1.1.71
   S-adenosyl-L-methionine + phosphatidyl-N-methylethanolamine (1-16:0, 2-18:1) → H+ + S-adenosyl-L-homocysteine + phosphatidyl-N,N-dimethylethanolamine (1-16:0, 2-18:1)  (endoplasmic reticulum membrane)
   Genes: OPI3 [YJR073C]
   Evidence: PMID 22345606

35. phosphatidyl-N,N-dimethylethanolamine methyltransferase (1-16:0, 2-18:1), ER membrane, EC 2.1.1.17, 2.1.1.71
   S-adenosyl-L-methionine + phosphatidyl-N,N-dimethylethanolamine (1-16:0, 2-18:1) → H+ + S-adenosyl-L-homocysteine + phosphatidylcholine (1-16:0, 2-18:1)  (endoplasmic reticulum membrane)
   Genes: OPI3 [YJR073C]
   Evidence: PMID 22345606

36. PE methyltransferase (1-16:1, 2-18:1), ER membrane, EC 2.1.1.17, 2.1.1.71
   S-adenosyl-L-methionine + phosphatidylethanolamine (1-16:1, 2-18:1) → H+ + S-adenosyl-L-homocysteine + phosphatidyl-N-methylethanolamine (1-16:1, 2-18:1)  (endoplasmic reticulum membrane)
   Genes: CHO2 [YGR157W] or OPI3 [YJR073C]
   Evidence: PMID 22345606

37. phosphatidyl-N-methylethanolamine methyltransferase (1-16:1, 2-18:1), ER membrane, EC 2.1.1.17, 2.1.1.71
   S-adenosyl-L-methionine + phosphatidyl-N-methylethanolamine (1-16:1, 2-18:1) → H+ + S-adenosyl-L-homocysteine + phosphatidyl-N,N-dimethylethanolamine (1-16:1, 2-18:1)  (endoplasmic reticulum membrane)
   Genes: OPI3 [YJR073C]
   Evidence: PMID 22345606

38. phosphatidyl-N,N-dimethylethanolamine methyltransferase (1-16:1, 2-18:1), ER membrane, EC 2.1.1.17, 2.1.1.71
   S-adenosyl-L-methionine + phosphatidyl-N,N-dimethylethanolamine (1-16:1, 2-18:1) → H+ + S-adenosyl-L-homocysteine + phosphatidylcholine (1-16:1, 2-18:1)  (endoplasmic reticulum membrane)
   Genes: OPI3 [YJR073C]
   Evidence: PMID 22345606

39. PE methyltransferase (1-18:0, 2-18:1), ER membrane, EC 2.1.1.17, 2.1.1.71
   S-adenosyl-L-methionine + phosphatidylethanolamine (1-18:0, 2-18:1) → H+ + S-adenosyl-L-homocysteine + phosphatidyl-N-methylethanolamine (1-18:0, 2-18:1)  (endoplasmic reticulum membrane)
   Genes: CHO2 [YGR157W] or OPI3 [YJR073C]
   Evidence: PMID 22345606

40. phosphatidyl-N-methylethanolamine methyltransferase (1-18:0, 2-18:1), ER membrane, EC 2.1.1.17, 2.1.1.71
   S-adenosyl-L-methionine + phosphatidyl-N-methylethanolamine (1-18:0, 2-18:1) → H+ + S-adenosyl-L-homocysteine + phosphatidyl-N,N-dimethylethanolamine (1-18:0, 2-18:1)  (endoplasmic reticulum membrane)
   Genes: OPI3 [YJR073C]
   Evidence: PMID 22345606

41. phosphatidyl-N,N-dimethylethanolamine methyltransferase (1-18:0, 2-18:1), ER membrane, EC 2.1.1.17, 2.1.1.71
   S-adenosyl-L-methionine + phosphatidyl-N,N-dimethylethanolamine (1-18:0, 2-18:1) → H+ + S-adenosyl-L-homocysteine + phosphatidylcholine (1-18:0, 2-18:1)  (endoplasmic reticulum membrane)
   Genes: OPI3 [YJR073C]
   Evidence: PMID 22345606

42. PE methyltransferase (1-18:1, 2-18:1), ER membrane, EC 2.1.1.17, 2.1.1.71
   S-adenosyl-L-methionine + phosphatidylethanolamine (1-18:1, 2-18:1) → H+ + S-adenosyl-L-homocysteine + phosphatidyl-N-methylethanolamine (1-18:1, 2-18:1)  (endoplasmic reticulum membrane)
   Genes: CHO2 [YGR157W] or OPI3 [YJR073C]
   Evidence: PMID 22345606

43. lysoPC acyltransferase (1-16:0, 2-16:1), mitochondrial membrane
   1-acylglycerophosphocholine (16:0) + palmitoleoyl-CoA(4-) → phosphatidylcholine (1-16:0, 2-16:1) + CoA  (mitochondrial membrane)

44. lysoPC acyltransferase (1-16:0, 2-18:1), mitochondrial membrane
   1-acylglycerophosphocholine (16:0) + oleoyl-CoA → phosphatidylcholine (1-16:0, 2-18:1) + CoA  (mitochondrial membrane)

45. lysoPC acyltransferase (1-16:1, 2-16:1), mitochondrial membrane
   1-acylglycerophosphocholine (16:1) + palmitoleoyl-CoA(4-) → phosphatidylcholine (1-16:1, 2-16:1) + CoA  (mitochondrial membrane)

46. lysoPC acyltransferase (1-16:1, 2-18:1), mitochondrial membrane
   1-acylglycerophosphocholine (16:1) + oleoyl-CoA → phosphatidylcholine (1-16:1, 2-18:1) + CoA  (mitochondrial membrane)

47. lysoPC acyltransferase (1-18:0, 2-16:1), mitochondrial membrane
   1-acylglycerophosphocholine (18:0) + palmitoleoyl-CoA(4-) → phosphatidylcholine (1-18:0, 2-16:1) + CoA  (mitochondrial membrane)

48. lysoPC acyltransferase (1-18:0, 2-18:1), mitochondrial membrane
   1-acylglycerophosphocholine (18:0) + oleoyl-CoA → phosphatidylcholine (1-18:0, 2-18:1) + CoA  (mitochondrial membrane)

49. lysoPC acyltransferase (1-18:1, 2-16:1), mitochondrial membrane
   1-acylglycerophosphocholine (18:1) + palmitoleoyl-CoA(4-) → phosphatidylcholine (1-18:1, 2-16:1) + CoA  (mitochondrial membrane)

50. lysoPC acyltransferase (1-18:1, 2-18:1), mitochondrial membrane
   1-acylglycerophosphocholine (18:1) + oleoyl-CoA → phosphatidylcholine (1-18:1, 2-18:1) + CoA  (mitochondrial membrane)

Subsystem: Glycerophospholipid metabolism